One subsystem of Lactobacillus reuteri strain 117r (Tjmoutinho/Lactobacillus), a genome-scale metabolic model of Limosilactobacillus reuteri: 10 reactions and 7 genes.
The model file names no subsystems; reactions are grouped by the subsystem or pathway that their identifiers have in BiGG, VMH, KEGG or MetaCyc, so a group may be only a fragment of its pathway.

- Dihydroneopterin <-> Glycolaldehyde + 6-hydroxymethyl dihydropterin in the cytosol. 2-amino-4-hydroxy-6-(D-erythro-1,2,3-trihydroxypropyl)-7,8-dihydropteridine glycolaldehyde-lyase (EC 4.1.2.25), encoded by 1598_._324_._peg_._821.
- ATP + 6-hydroxymethyl dihydropterin <-> AMP + H+ + 2-Amino-4-hydroxy-6-hydroxymethyl-7-8-dihydropteridinediphosphate in the cytosol. ATP:2-amino-4-hydroxy-6-hydroxymethyl-7,8-dihydropteridine 6'-pyrophosphotransferase (EC 2.7.6.3), encoded by 1598_._324_._peg_._822.
- ABEE + 2-Amino-4-hydroxy-6-hydroxymethyl-7-8-dihydropteridinediphosphate -> PPi + H+ + Dihydropteroate in the cytosol. 2-amino-4-hydroxy-6-hydroxymethyl-7,8-dihydropteridine-diphosphate:4-aminobenzoate 2-amino-4-hydroxydihydropteridine-6-methenyltransferase (EC 2.5.1.15), encoded by 1598_._324_._peg_._826 or 1598_._324_._peg_._2185.
- ABEE + 6-hydroxymethyl dihydropterin <-> H2O + Dihydropteroate in the cytosol. 2-amino-4-hydroxy-6-hydroxymethyl-7,8-dihydropteridine:4-aminobenzoate 2-amino-4-hydroxydihydropteridine-6-methenyltransferase (EC 2.5.1.15), encoded by 1598_._324_._peg_._826 or 1598_._324_._peg_._2185.
- ATP + L-Glutamate + Dihydropteroate -> ADP + Phosphate + H+ + Dihydrofolate in the cytosol. 7,8-dihydropteroate:L-glutamate ligase (ADP-forming) (EC 6.3.2.12, 6.3.2.17), encoded by (1598_._324_._peg_._375 or 1598_._324_._peg_._824) and (1598_._324_._peg_._375 or 1598_._324_._peg_._824).
- H2O + GTP -> Formamidopyrimidine nucleoside triphosphate in the cytosol. GTP 8,9-hydrolase (EC 3.5.4.16), encoded by 1598_._324_._peg_._823.
- H2O + Formamidopyrimidine nucleoside triphosphate <-> Formate + H+ + 2,5-Diaminopyrimidine nucleoside triphosphate in the cytosol. formamidopyrimidine nucleoside triphosphate amidohydrolase (EC 3.5.4.16), encoded by 1598_._324_._peg_._823.
- 2,5-Diaminopyrimidine nucleoside triphosphate <-> 2,5-Diamino-6-(5'-triphosphoryl-3',4'-trihydroxy-2'-oxopentyl)- amino-4-oxopyrimidine in the cytosol. 2,5-Diaminopyrimidine nucleoside triphosphate mutase (EC 3.5.4.16), encoded by 1598_._324_._peg_._823.
- 2,5-Diamino-6-(5'-triphosphoryl-3',4'-trihydroxy-2'-oxopentyl)- amino-4-oxopyrimidine -> H2O + 7,8-Dihydroneopterin 3'-triphosphate in the cytosol. 2-Amino-4-hydroxy-6-(erythro-1,2,3-trihydroxypropyl) dihydropteridine triphosphate hydrolase (EC 3.5.4.16), encoded by 1598_._324_._peg_._823.
- ATP + L-Glutamate + Tetrahydrofolate -> ADP + Phosphate + H+ + THF-L-glutamate in the cytosol. Tetrahydrofolate:L-glutamate gamma-ligase (ADP-forming) (EC 6.3.2.17), encoded by (1598_._324_._peg_._375 or 1598_._324_._peg_._824) and (1598_._324_._peg_._375 or 1598_._324_._peg_._824).

Subsystem: Folate biosynthesis